# Fatty acid degradation - Lysinibacillus sp. CD3-6
KEGG pathway lyc00071
Organism: Lysinibacillus sp. CD3-6 (Prokaryotes > Bacteria > Bacilli > Lysinibacillus)
The steps and any description are KEGG's general ones. This genome's genes are matched to them by orthology.
Class: Metabolism > Lipid metabolism

## beta-Oxidation (module M00087, complete in this genome)
1) Palmitoyl-CoA => trans-Hexadec-2-enoyl-CoA. Palmitoyl-CoA + FAD <=> trans-Hexadec-2-enoyl-CoA + FADH2 (R01279, EC 1.3.8.7). Catalysed by acyl-CoA dehydrogenase: FH508_0001800, FH508_0010750.
2) trans-Hexadec-2-enoyl-CoA <=> (S)-3-Hydroxyhexadecanoyl-CoA. (S)-3-Hydroxyhexadecanoyl-CoA <=> trans-Hexadec-2-enoyl-CoA + H2O (R04738, EC 4.2.1.17). Catalysed by enoyl-CoA hydratase: FH508_0017635.
3) (S)-3-Hydroxyhexadecanoyl-CoA <=> 3-Oxopalmitoyl-CoA. (S)-3-Hydroxyhexadecanoyl-CoA + NAD+ <=> 3-Oxopalmitoyl-CoA + NADH + H+ (R04737, EC 1.1.1.35). Catalysed by 3-hydroxyacyl-CoA dehydrogenase: FH508_0019340.
4) 3-Oxopalmitoyl-CoA <=> Tetradecanoyl-CoA + Acetyl-CoA. Tetradecanoyl-CoA + Acetyl-CoA <=> CoA + 3-Oxopalmitoyl-CoA (R03991, EC 2.3.1.16). Catalysed by acetyl-CoA acyltransferase: FH508_0007885, FH508_0019335, FH508_0022100.
5) Tetradecanoyl-CoA => trans-Tetradec-2-enoyl-CoA. Tetradecanoyl-CoA + FAD <=> trans-Tetradec-2-enoyl-CoA + FADH2 (R03990, EC 1.3.8.7). Catalysed by acyl-CoA dehydrogenase: FH508_0001800, FH508_0010750.
6) trans-Tetradec-2-enoyl-CoA <=> (S)-3-Hydroxytetradecanoyl-CoA. (S)-3-Hydroxytetradecanoyl-CoA <=> trans-Tetradec-2-enoyl-CoA + H2O (R04740, EC 4.2.1.17). Catalysed by enoyl-CoA hydratase: FH508_0017635.
7) (S)-3-Hydroxytetradecanoyl-CoA <=> 3-Oxotetradecanoyl-CoA. (S)-3-Hydroxytetradecanoyl-CoA + NAD+ <=> 3-Oxotetradecanoyl-CoA + NADH (R04739, EC 1.1.1.35). Catalysed by 3-hydroxyacyl-CoA dehydrogenase: FH508_0019340.
8) 3-Oxotetradecanoyl-CoA <=> Lauroyl-CoA + Acetyl-CoA. Lauroyl-CoA + Acetyl-CoA <=> CoA + 3-Oxotetradecanoyl-CoA (R03858, EC 2.3.1.16). Catalysed by acetyl-CoA acyltransferase: FH508_0007885, FH508_0019335, FH508_0022100.
9) Lauroyl-CoA => 2-trans-Dodecenoyl-CoA. Lauroyl-CoA + FAD <=> 2-trans-Dodecenoyl-CoA + FADH2 (R03857, EC 1.3.8.7). Catalysed by acyl-CoA dehydrogenase: FH508_0001800, FH508_0010750.
10) 2-trans-Dodecenoyl-CoA <=> (S)-3-Hydroxydodecanoyl-CoA. (S)-3-Hydroxydodecanoyl-CoA <=> 2-trans-Dodecenoyl-CoA + H2O (R04170, EC 4.2.1.17). Catalysed by enoyl-CoA hydratase: FH508_0017635.
11) (S)-3-Hydroxydodecanoyl-CoA <=> 3-Oxododecanoyl-CoA. (S)-3-Hydroxydodecanoyl-CoA + NAD+ <=> 3-Oxododecanoyl-CoA + NADH + H+ (R04741, EC 1.1.1.35). Catalysed by 3-hydroxyacyl-CoA dehydrogenase: FH508_0019340.
12) 3-Oxododecanoyl-CoA <=> Decanoyl-CoA + Acetyl-CoA. Decanoyl-CoA + Acetyl-CoA <=> CoA + 3-Oxododecanoyl-CoA (R04742, EC 2.3.1.16). Catalysed by acetyl-CoA acyltransferase: FH508_0007885, FH508_0019335, FH508_0022100.
13) Decanoyl-CoA => trans-Dec-2-enoyl-CoA. Decanoyl-CoA + FAD <=> trans-Dec-2-enoyl-CoA + FADH2 (R04754, EC 1.3.8.7). Catalysed by acyl-CoA dehydrogenase: FH508_0001800, FH508_0010750.
14) trans-Dec-2-enoyl-CoA <=> (S)-Hydroxydecanoyl-CoA. (S)-Hydroxydecanoyl-CoA <=> trans-Dec-2-enoyl-CoA + H2O (R04744, EC 4.2.1.17). Catalysed by enoyl-CoA hydratase: FH508_0017635.
15) (S)-Hydroxydecanoyl-CoA <=> 3-Oxodecanoyl-CoA. (S)-Hydroxydecanoyl-CoA + NAD+ <=> 3-Oxodecanoyl-CoA + NADH + H+ (R04743, EC 1.1.1.35). Catalysed by 3-hydroxyacyl-CoA dehydrogenase: FH508_0019340.
16) 3-Oxodecanoyl-CoA <=> Octanoyl-CoA + Acetyl-CoA. Octanoyl-CoA + Acetyl-CoA <=> CoA + 3-Oxodecanoyl-CoA (R03778, EC 2.3.1.16). Catalysed by acetyl-CoA acyltransferase: FH508_0007885, FH508_0019335, FH508_0022100.
17) Octanoyl-CoA => trans-Oct-2-enoyl-CoA. Octanoyl-CoA + FAD <=> trans-Oct-2-enoyl-CoA + FADH2 (R03777, EC 1.3.8.7). Catalysed by acyl-CoA dehydrogenase: FH508_0001800, FH508_0010750.
18) trans-Oct-2-enoyl-CoA <=> (S)-3-Hydroxyoctanoyl-CoA. (S)-3-Hydroxyoctanoyl-CoA <=> trans-Oct-2-enoyl-CoA + H2O (R04746, EC 4.2.1.17). Catalysed by enoyl-CoA hydratase: FH508_0017635.
19) (S)-3-Hydroxyoctanoyl-CoA <=> 3-Oxooctanoyl-CoA. (S)-3-Hydroxyoctanoyl-CoA + NAD+ <=> 3-Oxooctanoyl-CoA + NADH + H+ (R04745, EC 1.1.1.35). Catalysed by 3-hydroxyacyl-CoA dehydrogenase: FH508_0019340.
20) 3-Oxooctanoyl-CoA <=> Hexanoyl-CoA + Acetyl-CoA. Hexanoyl-CoA + Acetyl-CoA <=> CoA + 3-Oxooctanoyl-CoA (R04747, EC 2.3.1.16). Catalysed by acetyl-CoA acyltransferase: FH508_0007885, FH508_0019335, FH508_0022100.
21) Hexanoyl-CoA => trans-Hex-2-enoyl-CoA. Hexanoyl-CoA + FAD <=> trans-Hex-2-enoyl-CoA + FADH2 (R04751, EC 1.3.8.1, 1.3.8.7). Catalysed by butyryl-CoA dehydrogenase: FH508_0002560; acyl-CoA dehydrogenase: FH508_0001800, FH508_0010750.
22) trans-Hex-2-enoyl-CoA <=> (S)-Hydroxyhexanoyl-CoA. Reaction R04749. No gene is listed for this step.
23) (S)-Hydroxyhexanoyl-CoA <=> 3-Oxohexanoyl-CoA. (S)-Hydroxyhexanoyl-CoA + NAD+ <=> 3-Oxohexanoyl-CoA + NADH + H+ (R04748, EC 1.1.1.35). Catalysed by 3-hydroxyacyl-CoA dehydrogenase: FH508_0019340.
24) 3-Oxohexanoyl-CoA <=> Butanoyl-CoA + Acetyl-CoA. Acetyl-CoA + Butanoyl-CoA <=> CoA + 3-Oxohexanoyl-CoA (R01177, EC 2.3.1.16, 2.3.1.9). Catalysed by acetyl-CoA C-acetyltransferase: FH508_0001455, FH508_0002545, FH508_0006695, FH508_0012800; acetyl-CoA acyltransferase: FH508_0007885, FH508_0019335, FH508_0022100.
25) Butanoyl-CoA => Crotonoyl-CoA. Butanoyl-CoA + FAD <=> FADH2 + Crotonoyl-CoA (R01175, EC 1.3.8.1, 1.3.8.7). Catalysed by butyryl-CoA dehydrogenase: FH508_0002560; acyl-CoA dehydrogenase: FH508_0001800, FH508_0010750.
26) Crotonoyl-CoA <=> (S)-3-Hydroxybutanoyl-CoA. (S)-3-Hydroxybutanoyl-CoA <=> Crotonoyl-CoA + H2O (R03026, EC 4.2.1.17). Catalysed by enoyl-CoA hydratase: FH508_0017635.
27) (S)-3-Hydroxybutanoyl-CoA <=> Acetoacetyl-CoA. (S)-3-Hydroxybutanoyl-CoA + NAD+ <=> Acetoacetyl-CoA + NADH + H+ (R01975, EC 1.1.1.35). Catalysed by 3-hydroxyacyl-CoA dehydrogenase: FH508_0019340.
28) Acetoacetyl-CoA <=> Acetyl-CoA. 2 Acetyl-CoA <=> CoA + Acetoacetyl-CoA (R00238, EC 2.3.1.16, 2.3.1.9). Catalysed by acetyl-CoA C-acetyltransferase: FH508_0001455, FH508_0002545, FH508_0006695, FH508_0012800; acetyl-CoA acyltransferase: FH508_0007885, FH508_0019335, FH508_0022100.

## Further reactions
Hexadecanoic acid <=> Palmitoyl-CoA. ATP + Hexadecanoic acid + CoA <=> AMP + Palmitoyl-CoA + Diphosphate (R01280, EC 6.2.1.3). Catalysed by long-chain-fatty-acid---CoA ligase: FH508_0017645, FH508_0020040, FH508_0020840, FH508_0022105.
Primary alcohol <=> Aldehyde. Primary alcohol + NAD+ <=> Aldehyde + NADH + H+ (R00623, EC 1.1.1.1). Catalysed by S-(hydroxymethyl)glutathione dehydrogenase / alcohol dehydrogenase: FH508_0011485, FH508_0012745; alcohol dehydrogenase, propanol-preferring: adhP (FH508_0011640); alcohol dehydrogenase: FH508_0018150.
Aldehyde <=> Fatty acid. Aldehyde + NAD+ + H2O <=> Fatty acid + NADH + H+ (R00631, EC 1.2.1.3). Catalysed by aldehyde dehydrogenase (NAD+): FH508_0003850, FH508_0009475.

## Modules complete in this genome
beta-Oxidation, acyl-CoA synthesis (M00086)
beta-Oxidation (M00087)
